Organism: Bos taurus

Reactions catalysed
DG(20:1(11Z)/20:5(5Z,8Z,11Z,14Z,17Z)/0:0) + Docosahexaenoyl-CoA => TG(20:1(11Z)/20:5(5Z,8Z,11Z,14Z,17Z)/22:6(4Z,7Z,10Z,13Z,16Z,19Z)) + Coenzyme A
DG(20:1(11Z)/20:5(5Z,8Z,11Z,14Z,17Z)/0:0) + Tetracosanoyl-CoA   => TG(20:1(11Z)/20:5(5Z,8Z,11Z,14Z,17Z)/24:0) + Coenzyme A
DG(20:1(11Z)/20:5(5Z,8Z,11Z,14Z,17Z)/0:0) + Nervonoyl-CoA => TG(20:1(11Z)/20:5(5Z,8Z,11Z,14Z,17Z)/24:1(15Z)) + Coenzyme A
DG(20:1(11Z)/22:0/0:0) + Docosanoyl-CoA => TG(20:1(11Z)/22:0/22:0) + Coenzyme A
DG(20:1(11Z)/22:0/0:0) + Erucoyl-CoA => TG(20:1(11Z)/22:0/22:1(13Z)) + Coenzyme A
DG(20:1(11Z)/22:0/0:0) + Docosadienoyl-CoA => TG(20:1(11Z)/22:0/22:2(13Z,16Z)) + Coenzyme A
DG(20:1(11Z)/22:0/0:0) + Adrenoyl-CoA => TG(20:1(11Z)/22:0/22:4(7Z,10Z,13Z,16Z)) + Coenzyme A
DG(20:1(11Z)/22:0/0:0) + Osbondoyl-CoA => TG(20:1(11Z)/22:0/22:5(4Z,7Z,10Z,13Z,16Z)) + Coenzyme A
DG(20:1(11Z)/22:0/0:0) + Clupanodonoyl-CoA => TG(20:1(11Z)/22:0/22:5(7Z,10Z,13Z,16Z,19Z)) + Coenzyme A
DG(20:1(11Z)/22:0/0:0) + Docosahexaenoyl-CoA => TG(20:1(11Z)/22:0/22:6(4Z,7Z,10Z,13Z,16Z,19Z)) + Coenzyme A
DG(20:1(11Z)/22:0/0:0) + Tetracosanoyl-CoA   => TG(20:1(11Z)/22:0/24:0) + Coenzyme A
DG(20:1(11Z)/22:0/0:0) + Nervonoyl-CoA => TG(20:1(11Z)/22:0/24:1(15Z)) + Coenzyme A
DG(20:1(11Z)/22:1(13Z)/0:0) + Erucoyl-CoA => TG(20:1(11Z)/22:1(13Z)/22:1(13Z)) + Coenzyme A
DG(20:1(11Z)/22:1(13Z)/0:0) + Docosadienoyl-CoA => TG(20:1(11Z)/22:1(13Z)/22:2(13Z,16Z)) + Coenzyme A
DG(20:1(11Z)/22:1(13Z)/0:0) + Adrenoyl-CoA => TG(20:1(11Z)/22:1(13Z)/22:4(7Z,10Z,13Z,16Z)) + Coenzyme A
DG(20:1(11Z)/22:1(13Z)/0:0) + Osbondoyl-CoA => TG(20:1(11Z)/22:1(13Z)/22:5(4Z,7Z,10Z,13Z,16Z)) + Coenzyme A
DG(20:1(11Z)/22:1(13Z)/0:0) + Clupanodonoyl-CoA => TG(20:1(11Z)/22:1(13Z)/22:5(7Z,10Z,13Z,16Z,19Z)) + Coenzyme A
DG(20:1(11Z)/22:1(13Z)/0:0) + Docosahexaenoyl-CoA => TG(20:1(11Z)/22:1(13Z)/22:6(4Z,7Z,10Z,13Z,16Z,19Z)) + Coenzyme A
DG(20:1(11Z)/22:1(13Z)/0:0) + Tetracosanoyl-CoA   => TG(20:1(11Z)/22:1(13Z)/24:0) + Coenzyme A
DG(20:1(11Z)/22:1(13Z)/0:0) + Nervonoyl-CoA => TG(20:1(11Z)/22:1(13Z)/24:1(15Z)) + Coenzyme A
DG(20:1(11Z)/22:2(13Z,16Z)/0:0) + Docosadienoyl-CoA => TG(20:1(11Z)/22:2(13Z,16Z)/22:2(13Z,16Z)) + Coenzyme A
DG(20:1(11Z)/22:2(13Z,16Z)/0:0) + Adrenoyl-CoA => TG(20:1(11Z)/22:2(13Z,16Z)/22:4(7Z,10Z,13Z,16Z)) + Coenzyme A
DG(20:1(11Z)/22:2(13Z,16Z)/0:0) + Osbondoyl-CoA => TG(20:1(11Z)/22:2(13Z,16Z)/22:5(4Z,7Z,10Z,13Z,16Z)) + Coenzyme A
DG(20:1(11Z)/22:2(13Z,16Z)/0:0) + Clupanodonoyl-CoA => TG(20:1(11Z)/22:2(13Z,16Z)/22:5(7Z,10Z,13Z,16Z,19Z)) + Coenzyme A
DG(20:1(11Z)/22:2(13Z,16Z)/0:0) + Docosahexaenoyl-CoA => TG(20:1(11Z)/22:2(13Z,16Z)/22:6(4Z,7Z,10Z,13Z,16Z,19Z)) + Coenzyme A
DG(20:1(11Z)/22:2(13Z,16Z)/0:0) + Tetracosanoyl-CoA   => TG(20:1(11Z)/22:2(13Z,16Z)/24:0) + Coenzyme A
DG(20:1(11Z)/22:2(13Z,16Z)/0:0) + Nervonoyl-CoA => TG(20:1(11Z)/22:2(13Z,16Z)/24:1(15Z)) + Coenzyme A
DG(20:1(11Z)/22:4(7Z,10Z,13Z,16Z)/0:0) + Adrenoyl-CoA => TG(20:1(11Z)/22:4(7Z,10Z,13Z,16Z)/22:4(7Z,10Z,13Z,16Z)) + Coenzyme A
DG(20:1(11Z)/22:4(7Z,10Z,13Z,16Z)/0:0) + Osbondoyl-CoA => TG(20:1(11Z)/22:4(7Z,10Z,13Z,16Z)/22:5(4Z,7Z,10Z,13Z,16Z)) + Coenzyme A
DG(20:1(11Z)/22:4(7Z,10Z,13Z,16Z)/0:0) + Clupanodonoyl-CoA => TG(20:1(11Z)/22:4(7Z,10Z,13Z,16Z)/22:5(7Z,10Z,13Z,16Z,19Z)) + Coenzyme A
DG(20:1(11Z)/22:4(7Z,10Z,13Z,16Z)/0:0) + Docosahexaenoyl-CoA => TG(20:1(11Z)/22:4(7Z,10Z,13Z,16Z)/22:6(4Z,7Z,10Z,13Z,16Z,19Z)) + Coenzyme A
DG(20:1(11Z)/22:4(7Z,10Z,13Z,16Z)/0:0) + Tetracosanoyl-CoA   => TG(20:1(11Z)/22:4(7Z,10Z,13Z,16Z)/24:0) + Coenzyme A
DG(20:1(11Z)/22:4(7Z,10Z,13Z,16Z)/0:0) + Nervonoyl-CoA => TG(20:1(11Z)/22:4(7Z,10Z,13Z,16Z)/24:1(15Z)) + Coenzyme A
DG(20:1(11Z)/22:5(4Z,7Z,10Z,13Z,16Z)/0:0) + Osbondoyl-CoA => TG(20:1(11Z)/22:5(4Z,7Z,10Z,13Z,16Z)/22:5(4Z,7Z,10Z,13Z,16Z)) + Coenzyme A
DG(20:1(11Z)/22:5(4Z,7Z,10Z,13Z,16Z)/0:0) + Clupanodonoyl-CoA => TG(20:1(11Z)/22:5(4Z,7Z,10Z,13Z,16Z)/22:5(7Z,10Z,13Z,16Z,19Z)) + Coenzyme A
DG(20:1(11Z)/22:5(4Z,7Z,10Z,13Z,16Z)/0:0) + Docosahexaenoyl-CoA => TG(20:1(11Z)/22:5(4Z,7Z,10Z,13Z,16Z)/22:6(4Z,7Z,10Z,13Z,16Z,19Z)) + Coenzyme A
DG(20:1(11Z)/22:5(4Z,7Z,10Z,13Z,16Z)/0:0) + Tetracosanoyl-CoA   => TG(20:1(11Z)/22:5(4Z,7Z,10Z,13Z,16Z)/24:0) + Coenzyme A
DG(20:1(11Z)/22:5(4Z,7Z,10Z,13Z,16Z)/0:0) + Nervonoyl-CoA => TG(20:1(11Z)/22:5(4Z,7Z,10Z,13Z,16Z)/24:1(15Z)) + Coenzyme A
DG(20:1(11Z)/22:5(7Z,10Z,13Z,16Z,19Z)/0:0) + Clupanodonoyl-CoA => TG(20:1(11Z)/22:5(7Z,10Z,13Z,16Z,19Z)/22:5(7Z,10Z,13Z,16Z,19Z)) + Coenzyme A
DG(20:1(11Z)/22:5(7Z,10Z,13Z,16Z,19Z)/0:0) + Docosahexaenoyl-CoA => TG(20:1(11Z)/22:5(7Z,10Z,13Z,16Z,19Z)/22:6(4Z,7Z,10Z,13Z,16Z,19Z)) + Coenzyme A
DG(20:1(11Z)/22:5(7Z,10Z,13Z,16Z,19Z)/0:0) + Tetracosanoyl-CoA   => TG(20:1(11Z)/22:5(7Z,10Z,13Z,16Z,19Z)/24:0) + Coenzyme A
DG(20:1(11Z)/22:5(7Z,10Z,13Z,16Z,19Z)/0:0) + Nervonoyl-CoA => TG(20:1(11Z)/22:5(7Z,10Z,13Z,16Z,19Z)/24:1(15Z)) + Coenzyme A
DG(20:1(11Z)/22:6(4Z,7Z,10Z,13Z,16Z,19Z)/0:0) + Docosahexaenoyl-CoA => TG(20:1(11Z)/22:6(4Z,7Z,10Z,13Z,16Z,19Z)/22:6(4Z,7Z,10Z,13Z,16Z,19Z)) + Coenzyme A
DG(20:1(11Z)/22:6(4Z,7Z,10Z,13Z,16Z,19Z)/0:0) + Tetracosanoyl-CoA   => TG(20:1(11Z)/22:6(4Z,7Z,10Z,13Z,16Z,19Z)/24:0) + Coenzyme A
DG(20:1(11Z)/22:6(4Z,7Z,10Z,13Z,16Z,19Z)/0:0) + Nervonoyl-CoA => TG(20:1(11Z)/22:6(4Z,7Z,10Z,13Z,16Z,19Z)/24:1(15Z)) + Coenzyme A
DG(20:1(11Z)/24:0/0:0) + Tetracosanoyl-CoA   => TG(20:1(11Z)/24:0/24:0) + Coenzyme A
DG(20:1(11Z)/24:0/0:0) + Nervonoyl-CoA => TG(20:1(11Z)/24:0/24:1(15Z)) + Coenzyme A
DG(20:1(11Z)/24:1(15Z)/0:0) + Nervonoyl-CoA => TG(20:1(11Z)/24:1(15Z)/24:1(15Z)) + Coenzyme A
DG(20:2(11Z,14Z)/20:2(11Z,14Z)/0:0) + Eicosadienoyl-CoA => TG(20:2(11Z,14Z)/20:2(11Z,14Z)/20:2(11Z,14Z)) + Coenzyme A
DG(20:2(11Z,14Z)/20:2(11Z,14Z)/0:0) + Meadoyl-CoA => TG(20:2(11Z,14Z)/20:2(11Z,14Z)/20:3(5Z,8Z,11Z)) + Coenzyme A
DG(20:2(11Z,14Z)/20:2(11Z,14Z)/0:0) + Dihomo-γ-Linolenoyl-CoA => TG(20:2(11Z,14Z)/20:2(11Z,14Z)/20:3(8Z,11Z,14Z)) + Coenzyme A
DG(20:2(11Z,14Z)/20:2(11Z,14Z)/0:0) + Arachidonyl-CoA => TG(20:2(11Z,14Z)/20:2(11Z,14Z)/20:4(5Z,8Z,11Z,14Z)) + Coenzyme A
DG(20:2(11Z,14Z)/20:2(11Z,14Z)/0:0) + Eicosatetraenoyl-CoA => TG(20:2(11Z,14Z)/20:2(11Z,14Z)/20:4(8Z,11Z,14Z,17Z)) + Coenzyme A
DG(20:2(11Z,14Z)/20:2(11Z,14Z)/0:0) + Eicosapentaenoyl-CoA => TG(20:2(11Z,14Z)/20:2(11Z,14Z)/20:5(5Z,8Z,11Z,14Z,17Z)) + Coenzyme A
DG(20:2(11Z,14Z)/20:2(11Z,14Z)/0:0) + Docosanoyl-CoA => TG(20:2(11Z,14Z)/20:2(11Z,14Z)/22:0) + Coenzyme A
DG(20:2(11Z,14Z)/20:2(11Z,14Z)/0:0) + Erucoyl-CoA => TG(20:2(11Z,14Z)/20:2(11Z,14Z)/22:1(13Z)) + Coenzyme A
DG(20:2(11Z,14Z)/20:2(11Z,14Z)/0:0) + Docosadienoyl-CoA => TG(20:2(11Z,14Z)/20:2(11Z,14Z)/22:2(13Z,16Z)) + Coenzyme A
DG(20:2(11Z,14Z)/20:2(11Z,14Z)/0:0) + Adrenoyl-CoA => TG(20:2(11Z,14Z)/20:2(11Z,14Z)/22:4(7Z,10Z,13Z,16Z)) + Coenzyme A
DG(20:2(11Z,14Z)/20:2(11Z,14Z)/0:0) + Osbondoyl-CoA => TG(20:2(11Z,14Z)/20:2(11Z,14Z)/22:5(4Z,7Z,10Z,13Z,16Z)) + Coenzyme A
DG(20:2(11Z,14Z)/20:2(11Z,14Z)/0:0) + Clupanodonoyl-CoA => TG(20:2(11Z,14Z)/20:2(11Z,14Z)/22:5(7Z,10Z,13Z,16Z,19Z)) + Coenzyme A
DG(20:2(11Z,14Z)/20:2(11Z,14Z)/0:0) + Docosahexaenoyl-CoA => TG(20:2(11Z,14Z)/20:2(11Z,14Z)/22:6(4Z,7Z,10Z,13Z,16Z,19Z)) + Coenzyme A
DG(20:2(11Z,14Z)/20:2(11Z,14Z)/0:0) + Tetracosanoyl-CoA   => TG(20:2(11Z,14Z)/20:2(11Z,14Z)/24:0) + Coenzyme A
DG(20:2(11Z,14Z)/20:2(11Z,14Z)/0:0) + Nervonoyl-CoA => TG(20:2(11Z,14Z)/20:2(11Z,14Z)/24:1(15Z)) + Coenzyme A
DG(20:2(11Z,14Z)/20:3(5Z,8Z,11Z)/0:0) + Meadoyl-CoA => TG(20:2(11Z,14Z)/20:3(5Z,8Z,11Z)/20:3(5Z,8Z,11Z)) + Coenzyme A
DG(20:2(11Z,14Z)/20:3(5Z,8Z,11Z)/0:0) + Dihomo-γ-Linolenoyl-CoA => TG(20:2(11Z,14Z)/20:3(5Z,8Z,11Z)/20:3(8Z,11Z,14Z)) + Coenzyme A
DG(20:2(11Z,14Z)/20:3(5Z,8Z,11Z)/0:0) + Arachidonyl-CoA => TG(20:2(11Z,14Z)/20:3(5Z,8Z,11Z)/20:4(5Z,8Z,11Z,14Z)) + Coenzyme A
DG(20:2(11Z,14Z)/20:3(5Z,8Z,11Z)/0:0) + Eicosatetraenoyl-CoA => TG(20:2(11Z,14Z)/20:3(5Z,8Z,11Z)/20:4(8Z,11Z,14Z,17Z)) + Coenzyme A
DG(20:2(11Z,14Z)/20:3(5Z,8Z,11Z)/0:0) + Eicosapentaenoyl-CoA => TG(20:2(11Z,14Z)/20:3(5Z,8Z,11Z)/20:5(5Z,8Z,11Z,14Z,17Z)) + Coenzyme A
DG(20:2(11Z,14Z)/20:3(5Z,8Z,11Z)/0:0) + Docosanoyl-CoA => TG(20:2(11Z,14Z)/20:3(5Z,8Z,11Z)/22:0) + Coenzyme A
DG(20:2(11Z,14Z)/20:3(5Z,8Z,11Z)/0:0) + Erucoyl-CoA => TG(20:2(11Z,14Z)/20:3(5Z,8Z,11Z)/22:1(13Z)) + Coenzyme A
DG(20:2(11Z,14Z)/20:3(5Z,8Z,11Z)/0:0) + Docosadienoyl-CoA => TG(20:2(11Z,14Z)/20:3(5Z,8Z,11Z)/22:2(13Z,16Z)) + Coenzyme A
DG(20:2(11Z,14Z)/20:3(5Z,8Z,11Z)/0:0) + Adrenoyl-CoA => TG(20:2(11Z,14Z)/20:3(5Z,8Z,11Z)/22:4(7Z,10Z,13Z,16Z)) + Coenzyme A
DG(20:2(11Z,14Z)/20:3(5Z,8Z,11Z)/0:0) + Osbondoyl-CoA => TG(20:2(11Z,14Z)/20:3(5Z,8Z,11Z)/22:5(4Z,7Z,10Z,13Z,16Z)) + Coenzyme A
DG(20:2(11Z,14Z)/20:3(5Z,8Z,11Z)/0:0) + Clupanodonoyl-CoA => TG(20:2(11Z,14Z)/20:3(5Z,8Z,11Z)/22:5(7Z,10Z,13Z,16Z,19Z)) + Coenzyme A
DG(20:2(11Z,14Z)/20:3(5Z,8Z,11Z)/0:0) + Docosahexaenoyl-CoA => TG(20:2(11Z,14Z)/20:3(5Z,8Z,11Z)/22:6(4Z,7Z,10Z,13Z,16Z,19Z)) + Coenzyme A
DG(20:2(11Z,14Z)/20:3(5Z,8Z,11Z)/0:0) + Tetracosanoyl-CoA   => TG(20:2(11Z,14Z)/20:3(5Z,8Z,11Z)/24:0) + Coenzyme A
DG(20:2(11Z,14Z)/20:3(5Z,8Z,11Z)/0:0) + Nervonoyl-CoA => TG(20:2(11Z,14Z)/20:3(5Z,8Z,11Z)/24:1(15Z)) + Coenzyme A
DG(20:2(11Z,14Z)/20:3(8Z,11Z,14Z)/0:0) + Dihomo-γ-Linolenoyl-CoA => TG(20:2(11Z,14Z)/20:3(8Z,11Z,14Z)/20:3(8Z,11Z,14Z)) + Coenzyme A
DG(20:2(11Z,14Z)/20:3(8Z,11Z,14Z)/0:0) + Arachidonyl-CoA => TG(20:2(11Z,14Z)/20:3(8Z,11Z,14Z)/20:4(5Z,8Z,11Z,14Z)) + Coenzyme A
DG(20:2(11Z,14Z)/20:3(8Z,11Z,14Z)/0:0) + Eicosatetraenoyl-CoA => TG(20:2(11Z,14Z)/20:3(8Z,11Z,14Z)/20:4(8Z,11Z,14Z,17Z)) + Coenzyme A
DG(20:2(11Z,14Z)/20:3(8Z,11Z,14Z)/0:0) + Eicosapentaenoyl-CoA => TG(20:2(11Z,14Z)/20:3(8Z,11Z,14Z)/20:5(5Z,8Z,11Z,14Z,17Z)) + Coenzyme A
DG(20:2(11Z,14Z)/20:3(8Z,11Z,14Z)/0:0) + Docosanoyl-CoA => TG(20:2(11Z,14Z)/20:3(8Z,11Z,14Z)/22:0) + Coenzyme A
DG(20:2(11Z,14Z)/20:3(8Z,11Z,14Z)/0:0) + Erucoyl-CoA => TG(20:2(11Z,14Z)/20:3(8Z,11Z,14Z)/22:1(13Z)) + Coenzyme A
DG(20:2(11Z,14Z)/20:3(8Z,11Z,14Z)/0:0) + Docosadienoyl-CoA => TG(20:2(11Z,14Z)/20:3(8Z,11Z,14Z)/22:2(13Z,16Z)) + Coenzyme A
DG(20:2(11Z,14Z)/20:3(8Z,11Z,14Z)/0:0) + Adrenoyl-CoA => TG(20:2(11Z,14Z)/20:3(8Z,11Z,14Z)/22:4(7Z,10Z,13Z,16Z)) + Coenzyme A
DG(20:2(11Z,14Z)/20:3(8Z,11Z,14Z)/0:0) + Osbondoyl-CoA => TG(20:2(11Z,14Z)/20:3(8Z,11Z,14Z)/22:5(4Z,7Z,10Z,13Z,16Z)) + Coenzyme A
DG(20:2(11Z,14Z)/20:3(8Z,11Z,14Z)/0:0) + Clupanodonoyl-CoA => TG(20:2(11Z,14Z)/20:3(8Z,11Z,14Z)/22:5(7Z,10Z,13Z,16Z,19Z)) + Coenzyme A
DG(20:2(11Z,14Z)/20:3(8Z,11Z,14Z)/0:0) + Docosahexaenoyl-CoA => TG(20:2(11Z,14Z)/20:3(8Z,11Z,14Z)/22:6(4Z,7Z,10Z,13Z,16Z,19Z)) + Coenzyme A
DG(20:2(11Z,14Z)/20:3(8Z,11Z,14Z)/0:0) + Tetracosanoyl-CoA   => TG(20:2(11Z,14Z)/20:3(8Z,11Z,14Z)/24:0) + Coenzyme A
DG(20:2(11Z,14Z)/20:3(8Z,11Z,14Z)/0:0) + Nervonoyl-CoA => TG(20:2(11Z,14Z)/20:3(8Z,11Z,14Z)/24:1(15Z)) + Coenzyme A
DG(20:2(11Z,14Z)/20:4(5Z,8Z,11Z,14Z)/0:0) + Arachidonyl-CoA => TG(20:2(11Z,14Z)/20:4(5Z,8Z,11Z,14Z)/20:4(5Z,8Z,11Z,14Z)) + Coenzyme A
DG(20:2(11Z,14Z)/20:4(5Z,8Z,11Z,14Z)/0:0) + Eicosatetraenoyl-CoA => TG(20:2(11Z,14Z)/20:4(5Z,8Z,11Z,14Z)/20:4(8Z,11Z,14Z,17Z)) + Coenzyme A
DG(20:2(11Z,14Z)/20:4(5Z,8Z,11Z,14Z)/0:0) + Eicosapentaenoyl-CoA => TG(20:2(11Z,14Z)/20:4(5Z,8Z,11Z,14Z)/20:5(5Z,8Z,11Z,14Z,17Z)) + Coenzyme A
DG(20:2(11Z,14Z)/20:4(5Z,8Z,11Z,14Z)/0:0) + Docosanoyl-CoA => TG(20:2(11Z,14Z)/20:4(5Z,8Z,11Z,14Z)/22:0) + Coenzyme A
DG(20:2(11Z,14Z)/20:4(5Z,8Z,11Z,14Z)/0:0) + Erucoyl-CoA => TG(20:2(11Z,14Z)/20:4(5Z,8Z,11Z,14Z)/22:1(13Z)) + Coenzyme A
DG(20:2(11Z,14Z)/20:4(5Z,8Z,11Z,14Z)/0:0) + Docosadienoyl-CoA => TG(20:2(11Z,14Z)/20:4(5Z,8Z,11Z,14Z)/22:2(13Z,16Z)) + Coenzyme A
DG(20:2(11Z,14Z)/20:4(5Z,8Z,11Z,14Z)/0:0) + Adrenoyl-CoA => TG(20:2(11Z,14Z)/20:4(5Z,8Z,11Z,14Z)/22:4(7Z,10Z,13Z,16Z)) + Coenzyme A
DG(20:2(11Z,14Z)/20:4(5Z,8Z,11Z,14Z)/0:0) + Osbondoyl-CoA => TG(20:2(11Z,14Z)/20:4(5Z,8Z,11Z,14Z)/22:5(4Z,7Z,10Z,13Z,16Z)) + Coenzyme A
DG(20:2(11Z,14Z)/20:4(5Z,8Z,11Z,14Z)/0:0) + Clupanodonoyl-CoA => TG(20:2(11Z,14Z)/20:4(5Z,8Z,11Z,14Z)/22:5(7Z,10Z,13Z,16Z,19Z)) + Coenzyme A
DG(20:2(11Z,14Z)/20:4(5Z,8Z,11Z,14Z)/0:0) + Docosahexaenoyl-CoA => TG(20:2(11Z,14Z)/20:4(5Z,8Z,11Z,14Z)/22:6(4Z,7Z,10Z,13Z,16Z,19Z)) + Coenzyme A
DG(20:2(11Z,14Z)/20:4(5Z,8Z,11Z,14Z)/0:0) + Tetracosanoyl-CoA   => TG(20:2(11Z,14Z)/20:4(5Z,8Z,11Z,14Z)/24:0) + Coenzyme A
DG(20:2(11Z,14Z)/20:4(5Z,8Z,11Z,14Z)/0:0) + Nervonoyl-CoA => TG(20:2(11Z,14Z)/20:4(5Z,8Z,11Z,14Z)/24:1(15Z)) + Coenzyme A
DG(20:2(11Z,14Z)/20:4(8Z,11Z,14Z,17Z)/0:0) + Eicosatetraenoyl-CoA => TG(20:2(11Z,14Z)/20:4(8Z,11Z,14Z,17Z)/20:4(8Z,11Z,14Z,17Z)) + Coenzyme A
DG(20:2(11Z,14Z)/20:4(8Z,11Z,14Z,17Z)/0:0) + Eicosapentaenoyl-CoA => TG(20:2(11Z,14Z)/20:4(8Z,11Z,14Z,17Z)/20:5(5Z,8Z,11Z,14Z,17Z)) + Coenzyme A
DG(20:2(11Z,14Z)/20:4(8Z,11Z,14Z,17Z)/0:0) + Docosanoyl-CoA => TG(20:2(11Z,14Z)/20:4(8Z,11Z,14Z,17Z)/22:0) + Coenzyme A
DG(20:2(11Z,14Z)/20:4(8Z,11Z,14Z,17Z)/0:0) + Erucoyl-CoA => TG(20:2(11Z,14Z)/20:4(8Z,11Z,14Z,17Z)/22:1(13Z)) + Coenzyme A
DG(20:2(11Z,14Z)/20:4(8Z,11Z,14Z,17Z)/0:0) + Docosadienoyl-CoA => TG(20:2(11Z,14Z)/20:4(8Z,11Z,14Z,17Z)/22:2(13Z,16Z)) + Coenzyme A
DG(20:2(11Z,14Z)/20:4(8Z,11Z,14Z,17Z)/0:0) + Adrenoyl-CoA => TG(20:2(11Z,14Z)/20:4(8Z,11Z,14Z,17Z)/22:4(7Z,10Z,13Z,16Z)) + Coenzyme A
DG(20:2(11Z,14Z)/20:4(8Z,11Z,14Z,17Z)/0:0) + Osbondoyl-CoA => TG(20:2(11Z,14Z)/20:4(8Z,11Z,14Z,17Z)/22:5(4Z,7Z,10Z,13Z,16Z)) + Coenzyme A
DG(20:2(11Z,14Z)/20:4(8Z,11Z,14Z,17Z)/0:0) + Clupanodonoyl-CoA => TG(20:2(11Z,14Z)/20:4(8Z,11Z,14Z,17Z)/22:5(7Z,10Z,13Z,16Z,19Z)) + Coenzyme A
DG(20:2(11Z,14Z)/20:4(8Z,11Z,14Z,17Z)/0:0) + Docosahexaenoyl-CoA => TG(20:2(11Z,14Z)/20:4(8Z,11Z,14Z,17Z)/22:6(4Z,7Z,10Z,13Z,16Z,19Z)) + Coenzyme A
DG(20:2(11Z,14Z)/20:4(8Z,11Z,14Z,17Z)/0:0) + Tetracosanoyl-CoA   => TG(20:2(11Z,14Z)/20:4(8Z,11Z,14Z,17Z)/24:0) + Coenzyme A
DG(20:2(11Z,14Z)/20:4(8Z,11Z,14Z,17Z)/0:0) + Nervonoyl-CoA => TG(20:2(11Z,14Z)/20:4(8Z,11Z,14Z,17Z)/24:1(15Z)) + Coenzyme A
DG(20:2(11Z,14Z)/20:5(5Z,8Z,11Z,14Z,17Z)/0:0) + Eicosapentaenoyl-CoA => TG(20:2(11Z,14Z)/20:5(5Z,8Z,11Z,14Z,17Z)/20:5(5Z,8Z,11Z,14Z,17Z)) + Coenzyme A
DG(20:2(11Z,14Z)/20:5(5Z,8Z,11Z,14Z,17Z)/0:0) + Docosanoyl-CoA => TG(20:2(11Z,14Z)/20:5(5Z,8Z,11Z,14Z,17Z)/22:0) + Coenzyme A
DG(20:2(11Z,14Z)/20:5(5Z,8Z,11Z,14Z,17Z)/0:0) + Erucoyl-CoA => TG(20:2(11Z,14Z)/20:5(5Z,8Z,11Z,14Z,17Z)/22:1(13Z)) + Coenzyme A
DG(20:2(11Z,14Z)/20:5(5Z,8Z,11Z,14Z,17Z)/0:0) + Docosadienoyl-CoA => TG(20:2(11Z,14Z)/20:5(5Z,8Z,11Z,14Z,17Z)/22:2(13Z,16Z)) + Coenzyme A
DG(20:2(11Z,14Z)/20:5(5Z,8Z,11Z,14Z,17Z)/0:0) + Adrenoyl-CoA => TG(20:2(11Z,14Z)/20:5(5Z,8Z,11Z,14Z,17Z)/22:4(7Z,10Z,13Z,16Z)) + Coenzyme A
DG(20:2(11Z,14Z)/20:5(5Z,8Z,11Z,14Z,17Z)/0:0) + Osbondoyl-CoA => TG(20:2(11Z,14Z)/20:5(5Z,8Z,11Z,14Z,17Z)/22:5(4Z,7Z,10Z,13Z,16Z)) + Coenzyme A
DG(20:2(11Z,14Z)/20:5(5Z,8Z,11Z,14Z,17Z)/0:0) + Clupanodonoyl-CoA => TG(20:2(11Z,14Z)/20:5(5Z,8Z,11Z,14Z,17Z)/22:5(7Z,10Z,13Z,16Z,19Z)) + Coenzyme A
DG(20:2(11Z,14Z)/20:5(5Z,8Z,11Z,14Z,17Z)/0:0) + Docosahexaenoyl-CoA => TG(20:2(11Z,14Z)/20:5(5Z,8Z,11Z,14Z,17Z)/22:6(4Z,7Z,10Z,13Z,16Z,19Z)) + Coenzyme A
DG(20:2(11Z,14Z)/20:5(5Z,8Z,11Z,14Z,17Z)/0:0) + Tetracosanoyl-CoA   => TG(20:2(11Z,14Z)/20:5(5Z,8Z,11Z,14Z,17Z)/24:0) + Coenzyme A
DG(20:2(11Z,14Z)/20:5(5Z,8Z,11Z,14Z,17Z)/0:0) + Nervonoyl-CoA => TG(20:2(11Z,14Z)/20:5(5Z,8Z,11Z,14Z,17Z)/24:1(15Z)) + Coenzyme A
DG(20:2(11Z,14Z)/22:0/0:0) + Docosanoyl-CoA => TG(20:2(11Z,14Z)/22:0/22:0) + Coenzyme A
DG(20:2(11Z,14Z)/22:0/0:0) + Erucoyl-CoA => TG(20:2(11Z,14Z)/22:0/22:1(13Z)) + Coenzyme A
DG(20:2(11Z,14Z)/22:0/0:0) + Docosadienoyl-CoA => TG(20:2(11Z,14Z)/22:0/22:2(13Z,16Z)) + Coenzyme A
DG(20:2(11Z,14Z)/22:0/0:0) + Adrenoyl-CoA => TG(20:2(11Z,14Z)/22:0/22:4(7Z,10Z,13Z,16Z)) + Coenzyme A
DG(20:2(11Z,14Z)/22:0/0:0) + Osbondoyl-CoA => TG(20:2(11Z,14Z)/22:0/22:5(4Z,7Z,10Z,13Z,16Z)) + Coenzyme A
DG(20:2(11Z,14Z)/22:0/0:0) + Clupanodonoyl-CoA => TG(20:2(11Z,14Z)/22:0/22:5(7Z,10Z,13Z,16Z,19Z)) + Coenzyme A
DG(20:2(11Z,14Z)/22:0/0:0) + Docosahexaenoyl-CoA => TG(20:2(11Z,14Z)/22:0/22:6(4Z,7Z,10Z,13Z,16Z,19Z)) + Coenzyme A
DG(20:2(11Z,14Z)/22:0/0:0) + Tetracosanoyl-CoA   => TG(20:2(11Z,14Z)/22:0/24:0) + Coenzyme A
DG(20:2(11Z,14Z)/22:0/0:0) + Nervonoyl-CoA => TG(20:2(11Z,14Z)/22:0/24:1(15Z)) + Coenzyme A
DG(20:2(11Z,14Z)/22:1(13Z)/0:0) + Erucoyl-CoA => TG(20:2(11Z,14Z)/22:1(13Z)/22:1(13Z)) + Coenzyme A
DG(20:2(11Z,14Z)/22:1(13Z)/0:0) + Docosadienoyl-CoA => TG(20:2(11Z,14Z)/22:1(13Z)/22:2(13Z,16Z)) + Coenzyme A
DG(20:2(11Z,14Z)/22:1(13Z)/0:0) + Adrenoyl-CoA => TG(20:2(11Z,14Z)/22:1(13Z)/22:4(7Z,10Z,13Z,16Z)) + Coenzyme A
DG(20:2(11Z,14Z)/22:1(13Z)/0:0) + Osbondoyl-CoA => TG(20:2(11Z,14Z)/22:1(13Z)/22:5(4Z,7Z,10Z,13Z,16Z)) + Coenzyme A
DG(20:2(11Z,14Z)/22:1(13Z)/0:0) + Clupanodonoyl-CoA => TG(20:2(11Z,14Z)/22:1(13Z)/22:5(7Z,10Z,13Z,16Z,19Z)) + Coenzyme A
DG(20:2(11Z,14Z)/22:1(13Z)/0:0) + Docosahexaenoyl-CoA => TG(20:2(11Z,14Z)/22:1(13Z)/22:6(4Z,7Z,10Z,13Z,16Z,19Z)) + Coenzyme A
DG(20:2(11Z,14Z)/22:1(13Z)/0:0) + Tetracosanoyl-CoA   => TG(20:2(11Z,14Z)/22:1(13Z)/24:0) + Coenzyme A
DG(20:2(11Z,14Z)/22:1(13Z)/0:0) + Nervonoyl-CoA => TG(20:2(11Z,14Z)/22:1(13Z)/24:1(15Z)) + Coenzyme A
DG(20:2(11Z,14Z)/22:2(13Z,16Z)/0:0) + Docosadienoyl-CoA => TG(20:2(11Z,14Z)/22:2(13Z,16Z)/22:2(13Z,16Z)) + Coenzyme A
DG(20:2(11Z,14Z)/22:2(13Z,16Z)/0:0) + Adrenoyl-CoA => TG(20:2(11Z,14Z)/22:2(13Z,16Z)/22:4(7Z,10Z,13Z,16Z)) + Coenzyme A
DG(20:2(11Z,14Z)/22:2(13Z,16Z)/0:0) + Osbondoyl-CoA => TG(20:2(11Z,14Z)/22:2(13Z,16Z)/22:5(4Z,7Z,10Z,13Z,16Z)) + Coenzyme A
DG(20:2(11Z,14Z)/22:2(13Z,16Z)/0:0) + Clupanodonoyl-CoA => TG(20:2(11Z,14Z)/22:2(13Z,16Z)/22:5(7Z,10Z,13Z,16Z,19Z)) + Coenzyme A
DG(20:2(11Z,14Z)/22:2(13Z,16Z)/0:0) + Docosahexaenoyl-CoA => TG(20:2(11Z,14Z)/22:2(13Z,16Z)/22:6(4Z,7Z,10Z,13Z,16Z,19Z)) + Coenzyme A
DG(20:2(11Z,14Z)/22:2(13Z,16Z)/0:0) + Tetracosanoyl-CoA   => TG(20:2(11Z,14Z)/22:2(13Z,16Z)/24:0) + Coenzyme A
DG(20:2(11Z,14Z)/22:2(13Z,16Z)/0:0) + Nervonoyl-CoA => TG(20:2(11Z,14Z)/22:2(13Z,16Z)/24:1(15Z)) + Coenzyme A
DG(20:2(11Z,14Z)/22:4(7Z,10Z,13Z,16Z)/0:0) + Adrenoyl-CoA => TG(20:2(11Z,14Z)/22:4(7Z,10Z,13Z,16Z)/22:4(7Z,10Z,13Z,16Z)) + Coenzyme A
DG(20:2(11Z,14Z)/22:4(7Z,10Z,13Z,16Z)/0:0) + Osbondoyl-CoA => TG(20:2(11Z,14Z)/22:4(7Z,10Z,13Z,16Z)/22:5(4Z,7Z,10Z,13Z,16Z)) + Coenzyme A
DG(20:2(11Z,14Z)/22:4(7Z,10Z,13Z,16Z)/0:0) + Clupanodonoyl-CoA => TG(20:2(11Z,14Z)/22:4(7Z,10Z,13Z,16Z)/22:5(7Z,10Z,13Z,16Z,19Z)) + Coenzyme A
DG(20:2(11Z,14Z)/22:4(7Z,10Z,13Z,16Z)/0:0) + Docosahexaenoyl-CoA => TG(20:2(11Z,14Z)/22:4(7Z,10Z,13Z,16Z)/22:6(4Z,7Z,10Z,13Z,16Z,19Z)) + Coenzyme A
DG(20:2(11Z,14Z)/22:4(7Z,10Z,13Z,16Z)/0:0) + Tetracosanoyl-CoA   => TG(20:2(11Z,14Z)/22:4(7Z,10Z,13Z,16Z)/24:0) + Coenzyme A
DG(20:2(11Z,14Z)/22:4(7Z,10Z,13Z,16Z)/0:0) + Nervonoyl-CoA => TG(20:2(11Z,14Z)/22:4(7Z,10Z,13Z,16Z)/24:1(15Z)) + Coenzyme A
DG(20:2(11Z,14Z)/22:5(4Z,7Z,10Z,13Z,16Z)/0:0) + Osbondoyl-CoA => TG(20:2(11Z,14Z)/22:5(4Z,7Z,10Z,13Z,16Z)/22:5(4Z,7Z,10Z,13Z,16Z)) + Coenzyme A
DG(20:2(11Z,14Z)/22:5(4Z,7Z,10Z,13Z,16Z)/0:0) + Clupanodonoyl-CoA => TG(20:2(11Z,14Z)/22:5(4Z,7Z,10Z,13Z,16Z)/22:5(7Z,10Z,13Z,16Z,19Z)) + Coenzyme A
DG(20:2(11Z,14Z)/22:5(4Z,7Z,10Z,13Z,16Z)/0:0) + Docosahexaenoyl-CoA => TG(20:2(11Z,14Z)/22:5(4Z,7Z,10Z,13Z,16Z)/22:6(4Z,7Z,10Z,13Z,16Z,19Z)) + Coenzyme A
DG(20:2(11Z,14Z)/22:5(4Z,7Z,10Z,13Z,16Z)/0:0) + Tetracosanoyl-CoA   => TG(20:2(11Z,14Z)/22:5(4Z,7Z,10Z,13Z,16Z)/24:0) + Coenzyme A
DG(20:2(11Z,14Z)/22:5(4Z,7Z,10Z,13Z,16Z)/0:0) + Nervonoyl-CoA => TG(20:2(11Z,14Z)/22:5(4Z,7Z,10Z,13Z,16Z)/24:1(15Z)) + Coenzyme A
DG(20:2(11Z,14Z)/22:5(7Z,10Z,13Z,16Z,19Z)/0:0) + Clupanodonoyl-CoA => TG(20:2(11Z,14Z)/22:5(7Z,10Z,13Z,16Z,19Z)/22:5(7Z,10Z,13Z,16Z,19Z)) + Coenzyme A
DG(20:2(11Z,14Z)/22:5(7Z,10Z,13Z,16Z,19Z)/0:0) + Docosahexaenoyl-CoA => TG(20:2(11Z,14Z)/22:5(7Z,10Z,13Z,16Z,19Z)/22:6(4Z,7Z,10Z,13Z,16Z,19Z)) + Coenzyme A
DG(20:2(11Z,14Z)/22:5(7Z,10Z,13Z,16Z,19Z)/0:0) + Tetracosanoyl-CoA   => TG(20:2(11Z,14Z)/22:5(7Z,10Z,13Z,16Z,19Z)/24:0) + Coenzyme A
DG(20:2(11Z,14Z)/22:5(7Z,10Z,13Z,16Z,19Z)/0:0) + Nervonoyl-CoA => TG(20:2(11Z,14Z)/22:5(7Z,10Z,13Z,16Z,19Z)/24:1(15Z)) + Coenzyme A
DG(20:2(11Z,14Z)/22:6(4Z,7Z,10Z,13Z,16Z,19Z)/0:0) + Docosahexaenoyl-CoA => TG(20:2(11Z,14Z)/22:6(4Z,7Z,10Z,13Z,16Z,19Z)/22:6(4Z,7Z,10Z,13Z,16Z,19Z)) + Coenzyme A
DG(20:2(11Z,14Z)/22:6(4Z,7Z,10Z,13Z,16Z,19Z)/0:0) + Tetracosanoyl-CoA   => TG(20:2(11Z,14Z)/22:6(4Z,7Z,10Z,13Z,16Z,19Z)/24:0) + Coenzyme A
DG(20:2(11Z,14Z)/22:6(4Z,7Z,10Z,13Z,16Z,19Z)/0:0) + Nervonoyl-CoA => TG(20:2(11Z,14Z)/22:6(4Z,7Z,10Z,13Z,16Z,19Z)/24:1(15Z)) + Coenzyme A
DG(20:2(11Z,14Z)/24:0/0:0) + Tetracosanoyl-CoA   => TG(20:2(11Z,14Z)/24:0/24:0) + Coenzyme A
DG(20:2(11Z,14Z)/24:0/0:0) + Nervonoyl-CoA => TG(20:2(11Z,14Z)/24:0/24:1(15Z)) + Coenzyme A
DG(20:2(11Z,14Z)/24:1(15Z)/0:0) + Nervonoyl-CoA => TG(20:2(11Z,14Z)/24:1(15Z)/24:1(15Z)) + Coenzyme A
DG(20:3(5Z,8Z,11Z)/20:3(5Z,8Z,11Z)/0:0) + Meadoyl-CoA => TG(20:3(5Z,8Z,11Z)/20:3(5Z,8Z,11Z)/20:3(5Z,8Z,11Z)) + Coenzyme A
DG(20:3(5Z,8Z,11Z)/20:3(5Z,8Z,11Z)/0:0) + Dihomo-γ-Linolenoyl-CoA => TG(20:3(5Z,8Z,11Z)/20:3(5Z,8Z,11Z)/20:3(8Z,11Z,14Z)) + Coenzyme A
DG(20:3(5Z,8Z,11Z)/20:3(5Z,8Z,11Z)/0:0) + Arachidonyl-CoA => TG(20:3(5Z,8Z,11Z)/20:3(5Z,8Z,11Z)/20:4(5Z,8Z,11Z,14Z)) + Coenzyme A
DG(20:3(5Z,8Z,11Z)/20:3(5Z,8Z,11Z)/0:0) + Eicosatetraenoyl-CoA => TG(20:3(5Z,8Z,11Z)/20:3(5Z,8Z,11Z)/20:4(8Z,11Z,14Z,17Z)) + Coenzyme A
DG(20:3(5Z,8Z,11Z)/20:3(5Z,8Z,11Z)/0:0) + Eicosapentaenoyl-CoA => TG(20:3(5Z,8Z,11Z)/20:3(5Z,8Z,11Z)/20:5(5Z,8Z,11Z,14Z,17Z)) + Coenzyme A
DG(20:3(5Z,8Z,11Z)/20:3(5Z,8Z,11Z)/0:0) + Docosanoyl-CoA => TG(20:3(5Z,8Z,11Z)/20:3(5Z,8Z,11Z)/22:0) + Coenzyme A
DG(20:3(5Z,8Z,11Z)/20:3(5Z,8Z,11Z)/0:0) + Erucoyl-CoA => TG(20:3(5Z,8Z,11Z)/20:3(5Z,8Z,11Z)/22:1(13Z)) + Coenzyme A
DG(20:3(5Z,8Z,11Z)/20:3(5Z,8Z,11Z)/0:0) + Docosadienoyl-CoA => TG(20:3(5Z,8Z,11Z)/20:3(5Z,8Z,11Z)/22:2(13Z,16Z)) + Coenzyme A
DG(20:3(5Z,8Z,11Z)/20:3(5Z,8Z,11Z)/0:0) + Adrenoyl-CoA => TG(20:3(5Z,8Z,11Z)/20:3(5Z,8Z,11Z)/22:4(7Z,10Z,13Z,16Z)) + Coenzyme A
DG(20:3(5Z,8Z,11Z)/20:3(5Z,8Z,11Z)/0:0) + Osbondoyl-CoA => TG(20:3(5Z,8Z,11Z)/20:3(5Z,8Z,11Z)/22:5(4Z,7Z,10Z,13Z,16Z)) + Coenzyme A
DG(20:3(5Z,8Z,11Z)/20:3(5Z,8Z,11Z)/0:0) + Clupanodonoyl-CoA => TG(20:3(5Z,8Z,11Z)/20:3(5Z,8Z,11Z)/22:5(7Z,10Z,13Z,16Z,19Z)) + Coenzyme A
DG(20:3(5Z,8Z,11Z)/20:3(5Z,8Z,11Z)/0:0) + Docosahexaenoyl-CoA => TG(20:3(5Z,8Z,11Z)/20:3(5Z,8Z,11Z)/22:6(4Z,7Z,10Z,13Z,16Z,19Z)) + Coenzyme A
DG(20:3(5Z,8Z,11Z)/20:3(5Z,8Z,11Z)/0:0) + Tetracosanoyl-CoA   => TG(20:3(5Z,8Z,11Z)/20:3(5Z,8Z,11Z)/24:0) + Coenzyme A
DG(20:3(5Z,8Z,11Z)/20:3(5Z,8Z,11Z)/0:0) + Nervonoyl-CoA => TG(20:3(5Z,8Z,11Z)/20:3(5Z,8Z,11Z)/24:1(15Z)) + Coenzyme A
DG(20:3(5Z,8Z,11Z)/20:3(8Z,11Z,14Z)/0:0) + Dihomo-γ-Linolenoyl-CoA => TG(20:3(5Z,8Z,11Z)/20:3(8Z,11Z,14Z)/20:3(8Z,11Z,14Z)) + Coenzyme A
DG(20:3(5Z,8Z,11Z)/20:3(8Z,11Z,14Z)/0:0) + Arachidonyl-CoA => TG(20:3(5Z,8Z,11Z)/20:3(8Z,11Z,14Z)/20:4(5Z,8Z,11Z,14Z)) + Coenzyme A
DG(20:3(5Z,8Z,11Z)/20:3(8Z,11Z,14Z)/0:0) + Eicosatetraenoyl-CoA => TG(20:3(5Z,8Z,11Z)/20:3(8Z,11Z,14Z)/20:4(8Z,11Z,14Z,17Z)) + Coenzyme A
DG(20:3(5Z,8Z,11Z)/20:3(8Z,11Z,14Z)/0:0) + Eicosapentaenoyl-CoA => TG(20:3(5Z,8Z,11Z)/20:3(8Z,11Z,14Z)/20:5(5Z,8Z,11Z,14Z,17Z)) + Coenzyme A
DG(20:3(5Z,8Z,11Z)/20:3(8Z,11Z,14Z)/0:0) + Docosanoyl-CoA => TG(20:3(5Z,8Z,11Z)/20:3(8Z,11Z,14Z)/22:0) + Coenzyme A
DG(20:3(5Z,8Z,11Z)/20:3(8Z,11Z,14Z)/0:0) + Erucoyl-CoA => TG(20:3(5Z,8Z,11Z)/20:3(8Z,11Z,14Z)/22:1(13Z)) + Coenzyme A
DG(20:3(5Z,8Z,11Z)/20:3(8Z,11Z,14Z)/0:0) + Docosadienoyl-CoA => TG(20:3(5Z,8Z,11Z)/20:3(8Z,11Z,14Z)/22:2(13Z,16Z)) + Coenzyme A
DG(20:3(5Z,8Z,11Z)/20:3(8Z,11Z,14Z)/0:0) + Adrenoyl-CoA => TG(20:3(5Z,8Z,11Z)/20:3(8Z,11Z,14Z)/22:4(7Z,10Z,13Z,16Z)) + Coenzyme A
DG(20:3(5Z,8Z,11Z)/20:3(8Z,11Z,14Z)/0:0) + Osbondoyl-CoA => TG(20:3(5Z,8Z,11Z)/20:3(8Z,11Z,14Z)/22:5(4Z,7Z,10Z,13Z,16Z)) + Coenzyme A
DG(20:3(5Z,8Z,11Z)/20:3(8Z,11Z,14Z)/0:0) + Clupanodonoyl-CoA => TG(20:3(5Z,8Z,11Z)/20:3(8Z,11Z,14Z)/22:5(7Z,10Z,13Z,16Z,19Z)) + Coenzyme A
DG(20:3(5Z,8Z,11Z)/20:3(8Z,11Z,14Z)/0:0) + Docosahexaenoyl-CoA => TG(20:3(5Z,8Z,11Z)/20:3(8Z,11Z,14Z)/22:6(4Z,7Z,10Z,13Z,16Z,19Z)) + Coenzyme A
DG(20:3(5Z,8Z,11Z)/20:3(8Z,11Z,14Z)/0:0) + Tetracosanoyl-CoA   => TG(20:3(5Z,8Z,11Z)/20:3(8Z,11Z,14Z)/24:0) + Coenzyme A

Enzyme or complex: Diacylglycerol O-acyltransferase (Diacylglycerol O-acyltransferase 1, DGAT1, UniProt Q8MK44) (part 18 of 33)